Phenylobacterium-zucineum (paromita98/RECONSTRUCTION-OF-GENOME-SCALE-METABOLIC-MODEL): CMP-N-acetylneuraminate biosynthesis II (bacteria)
Organism: Phenylobacterium zucineum
4 reactions and 1 gene.

1. phosphoenolpyruvate:N-acetyl-D-mannosamine C-(1-carboxyvinyl)transferase (phosphate-hydrolysing, 2-carboxy-2-oxoethyl-forming), EC 2.5.1.56, 4.1.3.19
   H2O + Phosphoenolpyruvate + N-Acetyl-D-mannosamine → Phosphate + Neu5Ac  (cytosol)
   Genes: NC_011144_1_2286697_2285057
   KEGG R01804; MetaNetX MNXR95297

2. phosphoenolpyruvate:N-acetyl-D-mannosamine-6-phosphate C-(1-carboxyvinyl)transferase (phosphate-hydrolysing, 2-carboxy-2-oxoethyl-forming), EC 2.5.1.56, 4.1.3.19
   H+ + H2O + Phosphoenolpyruvate + N-Acetylmannosamine 6-phosphate → Phosphate + N-Acetylneuraminate 9-phosphate  (cytosol)
   Genes: NC_011144_1_2286697_2285057
   KEGG R04435; MetaNetX MNXR108888

3. phosphoenolpyruvate:N-acetyl-D-mannosamine C-(1-carboxyvinyl)transferase (phosphate-hydrolysing, 2-carboxy-2-oxoethyl-forming), EC 2.5.1.56, 4.1.3.19
   H2O + Phosphoenolpyruvate + N-Acetyl-D-mannosamine → Phosphate + 5-acetamido-3,5-dideoxy-D-glycero-alpha-D-galacto-non-2-ulopyranosonate  (cytosol)
   Genes: NC_011144_1_2286697_2285057

4. phosphoenolpyruvate:N-acetyl-D-mannosamine C-(1-carboxyvinyl)transferase (phosphate-hydrolysing, 2-carboxy-2-oxoethyl-forming), EC 2.5.1.56, 4.1.3.19
   H2O + Phosphoenolpyruvate + N-Acetyl-D-mannosamine → Phosphate + 5-acetamido-3,5-dideoxy-D-glycero-beta-D-galacto-non-2-ulopyranosonate  (cytosol)
   Genes: NC_011144_1_2286697_2285057